One subsystem of fwgem Ectocarpus sp6 SP, a genome-scale metabolic model of Ectocarpus: 4 reactions and 15 genes.

- a [biotin carboxyl-carrier protein]-L-lysine + biotin + ATP => diphosphate + AMP + a [biotin carboxyl-carrier protein]-N6-biotinyl-L-lysine + H+ in the cytosol. Biotin holoenzyme synthetase, encoded by (Ecto_sp6_S_contig10_488_1) or (Ecto_sp6_S_contig13_2813_1).
- 2 a [biotin carboxyl-carrier protein]-N6-biotinyl-L-lysine => a [biotin carboxyl-carrier-protein dimer]-N6-biotinyl-L-lysine in the cytosol. RXN-7101, no gene assigned.
- hydrogencarbonate + a [biotin carboxyl-carrier-protein dimer]-N6-biotinyl-L-lysine + ATP => ADP + H+ + phosphate + a [carboxyl-carrier protein dimer]-N6-carboxybiotinyl-L-lysine in the cytosol. biotin carboxylase, encoded by (Ecto_sp6_S_contig75_16590_1) or (Ecto_sp6_S_contig112_1553_1) or (Ecto_sp6_S_contig78_16838_1) or (Ecto_sp6_S_contig8_17049_1) or (Ecto_sp6_S_contig17_4935_1) or (Ecto_sp6_S_contig17_4934_1 and Ecto_sp6_S_contig17_4935_1) or (Ecto_sp6_S_contig8_17048_1) or (Ecto_sp6_S_contig8_17049_1 and Ecto_sp6_S_contig8_17048_1).
- acetyl-CoA + a [carboxyl-carrier protein dimer]-N6-carboxybiotinyl-L-lysine => malonyl-CoA + a [biotin carboxyl-carrier-protein dimer]-N6-biotinyl-L-lysine in the cytosol. RXN0-5055, encoded by (Ecto_sp6_S_contig84_17598_1) or (Ecto_sp6_S_contig202_6362_1) or (Ecto_sp6_S_contig41_11986_1) or (Ecto_sp6_S_contig41_11987_1) or (Ecto_sp6_S_contig112_1553_1) or (Ecto_sp6_S_contig75_16590_1) or (Ecto_sp6_S_contig17_4934_1 and Ecto_sp6_S_contig17_4935_1) or (Ecto_sp6_S_contig8_17048_1) or (Ecto_sp6_S_contig41_11986_1 and Ecto_sp6_S_contig41_11987_1) or (Ecto_sp6_S_contig8_17049_1) or (Ecto_sp6_S_contig173_5028_1) or (Ecto_sp6_S_contig17_4935_1) or (Ecto_sp6_S_contig8_17049_1 and Ecto_sp6_S_contig8_17048_1) or (Ecto_sp6_S_contig177_5090_1).

Subsystem: biotin-carboxyl carrier protein assembly